NAD Metabolism in an organism or community that the file does not name
Subsystem of universe_bacteria (cdanielmachado/carveme), a genome-scale metabolic model of an organism or community that the file does not name. It holds 7 reactions.
The model file names no subsystems; reactions are grouped by the subsystem or pathway that their identifiers have in BiGG, VMH, KEGG or MetaCyc, so a group may be only a fragment of its pathway.

1. Deamino-NAD+ nucleotidohydrolase, EC 3.6.1.22, 3.6.1.9
   Deamino-NAD+ + H2O → AMP + 2 H+ + Nicotinate D-ribonucleotide  (cytosol)
   KEGG R03004; MetaNetX MNXR97624

2. 5'-nucleotidase, EC 3.1.3.-, 3.1.3.5
   H2O + Nicotinate D-ribonucleotide → Nicotinate D-ribonucleoside + Phosphate  (cytosol)
   Rhea 30935, 30936; KEGG R03346; MetaNetX MNXR102027

3. Nicotinate-mononucleotide adenylyltransferase, EC 6.3.5.1
   ATP + Deamino-NAD+ + L-Glutamine + H2O → AMP + L-Glutamate + H+ + NAD+ + Diphosphate  (cytosol)
   Rhea 24384, 24385; KEGG R00257; MetaNetX MNXR97678

4. Nicotinamide ribonucleotide phosphohydrolase, EC 3.1.3.-, 3.1.3.5
   H2O + NMN → Phosphate + N Ribosylnicotinamide  (cytosol)
   Rhea 30815, 30816; KEGG R02323; MetaNetX MNXR101970

5. Purine nucleoside phosphorylase, EC 2.4.2.1
   Phosphate + N Ribosylnicotinamide ⇌ H+ + Nicotinamide + Alpha-D-Ribose 1-phosphate  (cytosol)
   KEGG R02294; MetaNetX MNXR103048

6. NMN synthetase, EC 2.4.2.12
   H+ + Nicotinamide + 5-Phospho-alpha-D-ribose 1-diphosphate → NMN + Diphosphate  (cytosol)
   Rhea 16149, 16150; KEGG R01271; MetaNetX MNXR101911

7. Nucleotide phosphatase, EC 2.4.2.1
   H+ + Nicotinate + Alpha-D-Ribose 1-phosphate → Nicotinate D-ribonucleoside + Phosphate  (cytosol)
   KEGG R02295; MetaNetX MNXR102011